One subsystem of AGORA2 Pseudomonas stutzeri NF13, a genome-scale metabolic model of Pseudomonas stutzeri NF13, version 2.01: 10 reactions and 19 genes.
Reactions are grouped by the subsystem they have in other AGORA2 strains.

1. Alanine Racemase, EC 5.1.1.1
   L-alanine <-> D-alanine  (cytoplasm)
   Genes: 1212548.4.679.peg

2. D-alanine--D-alanine ligase (EC 6.3.2.4)
   2 D-alanine + ATP -> ADP + D-Alanyl-D-alanine + H+ + phosphate  (cytoplasm)

3. D-Amino acid dehydrogenase, EC 1.4.99.1
   D-alanine + FAD + H2O -> FADH2 + Ammonium + Pyruvate  (cytoplasm)
   Genes: B381_RS00870 or B381_RS09790 or B381_RS21020

4. ala-L[c]:3-oxopropanoate aminotransferase, EC 2.6.1.18
   2-methyl-3-oxopropanoate + L-alanine <-> (S)-3-aminoisobutyric acid + Pyruvate  (cytoplasm)
   Genes: B381_RS20180 or B381_RS20035

5. Argininosuccinate Lyase, EC 4.3.2.1
   N(omega)-(L-Arginino)succinate <-> L-arginine + Fumarate  (cytoplasm)
   Genes: 1212548.4.2403_26.peg or 1212548.4.851_25.peg

6. Argininosuccinate Synthase, EC 6.3.4.5
   L-aspartate + ATP + L-citrulline -> AMP + N(omega)-(L-Arginino)succinate + H+ + Diphosphate  (cytoplasm)
   Genes: 1212548.4.3884_23.peg

7. Asparagine Synthase (Glutamine-Hydrolysing), EC 6.3.5.4
   L-aspartate + ATP + L-glutamine + H2O -> AMP + L-asparagine + L-glutamate + H+ + Diphosphate  (cytoplasm)
   Genes: 1212548.4.2486_11.peg or 1212548.4.338_11.peg

8. L-Asparagine Amidohydrolase / Cyanoamino Acid Metabolism / Nitrogen Metabolism Ec:3.5.1.1 Ec:3.5.1.38
   L-asparagine + H2O -> L-aspartate + Ammonium  (cytoplasm)
   Genes: 1212548.4.110_16.peg

9. L-aspartase, EC 4.3.1.1
   L-aspartate -> Fumarate + Ammonium  (cytoplasm)
   Genes: B381_RS00585

10. Aspartate Transaminase, EC 2.6.1.1
   2-Oxoglutarate + L-aspartate <-> L-glutamate + Oxaloacetate  (cytoplasm)
   Genes: 1212548.4.105.peg or 1212548.4.1365.peg or 1212548.4.2184.peg or 1212548.4.2815.peg or 1212548.4.36.peg or 1212548.4.377.peg

Genes: 1212548.4.679.peg, 1212548.4.2403_26.peg, 1212548.4.851_25.peg, 1212548.4.3884_23.peg, 1212548.4.2486_11.peg, 1212548.4.338_11.peg, B381_RS00585, 1212548.4.105.peg, 1212548.4.1365.peg, 1212548.4.2184.peg, 1212548.4.2815.peg, 1212548.4.36.peg, 1212548.4.377.peg, B381_RS00870, B381_RS09790, B381_RS21020, B381_RS20180, B381_RS20035, 1212548.4.110_16.peg

Subsystem: Alanine and aspartate metabolism